One subsystem of AGORA 1.03 Solobacterium moorei F0204, a genome-scale metabolic model of Solobacterium moorei F0204: 10 reactions and 11 genes.

- Adenosine + Water + proton -> Inosine + Ammonium in the cytosol. Adenosine Deaminase (EC 3.5.4.4), encoded by g.3055.peg.1415.
- Inosine + hydrogenphosphate <-> Hypoxanthine + alpha-D-Ribose 1-phosphate in the cytosol. Purine-Nucleoside Phosphorylase (Inosine) (EC 2.4.2.1, 2.4.2.15), encoded by g.3055.peg.293 or g.3055.peg.1408.
- Deoxyinosine + hydrogenphosphate <-> 2-Deoxy-D-ribose 1-phosphate + Hypoxanthine in the cytosol. Purine-Nucleoside Phosphorylase (Deoxyinosine) (EC 2.4.2.1, 2.4.2.4), encoded by g.3055.peg.1408 or g.3055.peg.293.
- 2-deoxyadenosine + hydrogenphosphate <-> 2-Deoxy-D-ribose 1-phosphate + Adenine in the cytosol. Purine-Nucleoside Phosphorylase (Deoxyadenosine) (EC 2.4.2.1), encoded by g.3055.peg.293 or g.3055.peg.1408.
- Deoxyguanosine + hydrogenphosphate <-> 2-Deoxy-D-ribose 1-phosphate + Guanine in the cytosol. Purine-Nucleoside Phosphorylase (Deoxyguanosine) (EC 2.4.2.1, 2.4.2.4), encoded by g.3055.peg.1408 or g.3055.peg.293.
- Guanine + Water + proton -> Ammonium + Xanthine in the cytosol. Guanine Deaminase (EC 3.5.4.3), encoded by g.3055.peg.1415.
- Diphosphate + Xanthosine 5-phosphate <-> 5-Phospho-alpha-D-ribose 1-diphosphate + Xanthine in the cytosol. Xanthine phosphoribosyltransferase, reversible, encoded by ((g.3055.peg.311)) or ((g.3055.peg.1398)).
- Guanosine + hydrogenphosphate <-> Guanine + alpha-D-Ribose 1-phosphate in the cytosol. Purine-Nucleoside Phosphorylase (Guanosine) (EC 2.4.2.1, 2.4.2.15), encoded by g.3055.peg.293 or g.3055.peg.1408.
- Adenosine + Water -> Adenine + D-ribose in the cytosol. adenosine hydrolase (EC 3.2.2.1, 3.2.2.7, 3.2.2.8), encoded by ((g.3055.peg.1323 or g.3055.peg.1416)) or ((g.3055.peg.1923)).
- Water + IMP -> Inosine + hydrogenphosphate in the cytosol. 5-Nucleotidase (IMP) (EC 3.1.3.5, 3.1.3.99), encoded by g.3055.peg.1336 or g.3055.peg.544 or g.3055.peg.236.

Subsystem: Purine catabolism